Path2Models BMID000000141203: Isoquinoline alkaloid biosynthesis
Organism: Haemophilus somnus (strain 2336)
2 reactions and 3 genes.
The model assigns no subsystems; reactions are grouped by the KEGG pathway of their KEGG reaction, so a group may be only a fragment of its pathway. Arrows are two-way because the pipeline did not curate directions.

1. L-tyrosine:2-oxoglutarate aminotransferase, EC 2.6.1.1, 2.6.1.5, 2.6.1.57, 2.6.1.9
   2-oxoglutarate + L-tyrosine zwitterion ⇌ 3-(4-hydroxyphenyl)pyruvate + L-glutamate  (intracellular)
   Genes: HSM_RS06760 or hisC or MetaCyc_GHWT_1343_MONOMER
   KEGG R00734

2. L-Tyrosine:oxygen oxidoreductase (deaminating), EC 1.4.3.2
   H(+) + H2O + dioxygen + L-tyrosine zwitterion ⇌ H(+) + NH4(+) + 3-(4-hydroxyphenyl)pyruvate + hydrogen peroxide  (intracellular)
   Genes: hisC or HSM_RS06760
   KEGG R00729